Terpenoid backbone biosynthesis in Alteromonas macleodii
Subsystem of GEM-MIT1002_DRAM_SEED_model (C-CoMP-STC/GEM-mit1002), a genome-scale metabolic model of Alteromonas macleodii. It holds 13 reactions and 11 genes.
The model file names no subsystems; reactions are grouped by the subsystem or pathway that their identifiers have in BiGG, VMH, KEGG or MetaCyc, so a group may be only a fragment of its pathway.

1. 1-Deoxy-D-xylulose-5-phosphate isomeroreductase, EC 1.1.1.267
   NADP + 2-C-methyl-D-erythritol4-phosphate ⇌ NADPH + H+ + 1-deoxy-D-xylulose5-phosphate  (cytosol_0)
   Genes: MIT1002_01010

2. Mevalonate NADP plus oxidoreductase CoA acylating, EC 1.1.1.34
   2 NADPH + 2 H+ + HMG-CoA → 2 NADP + CoA + Mevalonic acid  (cytosol_0)
   Genes: MIT1002_00796 or MIT1002_03651

3. CTP: 2-C-Methyl-D-erythritol 4-phosphate cytidylyltransferase, EC 2.7.7.60
   CTP + 2-C-methyl-D-erythritol4-phosphate → PPi + 4--cytidine5-diphospho-2-C-methyl-D-erythritol  (cytosol_0)
   Genes: MIT1002_00631

4. ATP 4 Cytidine 5 diphospho 2 C methyl D erythritol 2 phosphotransferase, EC 2.7.1.148
   ATP + 4--cytidine5-diphospho-2-C-methyl-D-erythritol → ADP + H+ + 2-phospho-4--cytidine5-diphospho-2-C-methyl-D-erythritol  (cytosol_0)
   Genes: MIT1002_01511

5. 2 Phospho 4 cytidine 5 diphospho 2 C methyl D erythritol CMP lyase cyclizing, EC 4.6.1.12
   2-phospho-4--cytidine5-diphospho-2-C-methyl-D-erythritol ⇌ CMP + 2-C-methyl-D-erythritol2-4-cyclodiphosphate  (cytosol_0)
   Genes: MIT1002_00630

6. (E)-4-hydroxy-3-methylbut-2-en-1-yl-diphosphate:oxidized ferredoxinoxidoreductase (hydrating), EC 1.17.7.1
   2 H+ + 2-C-methyl-D-erythritol2-4-cyclodiphosphate + 2 Reducedferredoxin → H2O + 1-Hydroxy-2-methyl-2-butenyl 4-diphosphate + 2 Oxidizedferredoxin  (cytosol_0)
   Genes: MIT1002_02788

7. 1-hydroxy-2-methyl-2-(E)-butenyl 4-diphosphate reductase (dmpp), EC 1.17.1.2
   NADH + H+ + 1-Hydroxy-2-methyl-2-butenyl 4-diphosphate → H2O + NAD + DMAPP  (cytosol_0)
   Genes: MIT1002_02739

8. Dimethylallyl-diphosphate:isopentenyl-diphosphate, EC 2.5.1.1
   Isopentenyldiphosphate + DMAPP → PPi + H+ + Geranyldiphosphate  (cytosol_0)
   Genes: MIT1002_02692

9. Geranyl-diphosphate:isopentenyl-diphosphate geranyltrans-transferase, EC 2.5.1.10
   Isopentenyldiphosphate + Geranyldiphosphate → PPi + H+ + Farnesyldiphosphate  (cytosol_0)
   Genes: MIT1002_02692

10. Undecaprenyl diphosphate synthase, EC 2.5.1.31
   8 Isopentenyldiphosphate + Farnesyldiphosphate → 8 PPi + 8 H+ + Bactoprenyl diphosphate  (cytosol_0)
   Genes: MIT1002_01008

11. 2E 6E farnesyl diphosphate isopentenyl diphosphate farnesyltranstransferase adding 5 isopentenyl units, EC 2.5.1.90
   5 Isopentenyldiphosphate + Farnesyldiphosphate → 5 PPi + 5 H+ + Farnesylfarnesylgeraniol  (cytosol_0)
   Genes: MIT1002_00579

12. isopentenyl-diphosphate:NAD(P)+ oxidoreductase, EC 1.17.1.2
   NADPH + H+ + 1-Hydroxy-2-methyl-2-butenyl 4-diphosphate → H2O + NADP + Isopentenyldiphosphate  (cytosol_0)
   Genes: MIT1002_02739

13. 2E 6E farnesyl diphosphate isopentenyl diphosphate cistransferase adding 8 isopentenyl units, EC 2.5.1.31
   7 Isopentenyldiphosphate + trans,trans,cis-Geranylgeranyl diphosphate → 7 PPi + 7 H+ + Bactoprenyl diphosphate  (cytosol_0)
   Genes: MIT1002_01008